Cardiolipin Biosynthesis CL(20:2(11Z,14Z)/22:6(4Z,7Z,10Z,13Z,16Z,19Z)/22:5(4Z,7Z,10Z,13Z,16Z)/20:5(5Z,8Z,11Z,14Z,17Z)) (SMP0343435)

Organism: Mus musculus
Category: Metabolite Pathway / Metabolic

Description
Cardiolipin (CL) is an important component of the inner mitochondrial membrane where it constitutes about 20% of the total lipid composition. It is essential for the optimal function of numerous enzymes that are involved in mitochondrial energy metabolism (Wikipedia). Cardiolipin biosynthesis occurs mainly in the mitochondria, but there also exists an alternative synthesis route for CDP-diacylglycerol that takes place in the endoplasmic reticulum. This second route may supplement this pathway. All membrane-localized enzymes are coloured dark green in the image. First, dihydroxyacetone phosphate (or glycerone phosphate) from glycolysis is used by the cytosolic enzyme glycerol-3-phosphate dehydrogenase [NAD(+)] to synthesize sn-glycerol 3-phosphate. Second, the mitochondrial outer membrane enzyme glycerol-3-phosphate acyltransferase esterifies an acyl-group to the sn-1 position of sn-glycerol 3-phosphate to form 1-acyl-sn-glycerol 3-phosphate (lysophosphatidic acid or LPA). Third, the enzyme 1-acyl-sn-glycerol-3-phosphate acyltransferase converts LPA into phosphatidic acid (PA or 1,2-diacyl-sn-glycerol 3-phosphate) by esterifying an acyl-group to the sn-2 position of the glycerol backbone. PA is then transferred to the inner mitochondrial membrane to continue cardiolipin synthesis. Fourth, magnesium-dependent phosphatidate cytidylyltransferase catalyzes the conversion of PA into CDP-diacylglycerol. Fifth, CDP-diacylglycerol--glycerol-3-phosphate 3-phosphatidyltransferase synthesizes phosphatidylglycerophosphate (PGP). Sixth, phosphatidylglycerophosphatase and protein-tyrosine phosphatase dephosphorylates PGP to form phosphatidylglycerol (PG). Last, cardiolipin synthase catalyzes the synthesis of cardiolipin by transferring a phosphatidyl group from a second CDP-diacylglycerol to PG. It requires a divalent metal cation cofactor.

Proteins
Glycerol-3-phosphate dehydrogenase [NAD(+)], cytoplasmic (Gpd1, P13707); Glycerol-3-phosphate dehydrogenase [NAD(+)], cytoplasmic (Gpd1, Q5DTS5); 1-Acyl-sn-glycerol-3-phosphate acyltransferase epsilon (Agpat5, Q9D1E8); 1-acyl-sn-glycerol-3-phosphate acyltransferase epsilon (Agpat5, Q8CGN6); Phosphatidate cytidylyltransferase 2 (Cds2, Q99L43); Phosphatidate cytidylyltransferase 2 (Cds2, Q6NSU1); CDP-diacylglycerol--glycerol-3-phosphate 3-phosphatidyltransferase, mitochondrial (Pgs1, Q8BHF7); CDP-diacylglycerol--glycerol-3-phosphate 3-phosphatidyltransferase, mitochondrial (Pgs1, Q8R4R7); Phosphatidylglycerophosphatase and protein-tyrosine phosphatase 1 (Ptpmt1, Q66GT5); Phosphatidylglycerophosphatase and protein-tyrosine phosphatase 1 (Ptpmt1, Q9D622); Glycerol-3-phosphate acyltransferase; Cardiolipin synthase

Genes in the diagram
Gpam, Crls1

Metabolites
Coenzyme A; Cytidine monophosphate; Cytidine triphosphate; Dihydroxyacetone phosphate; Docosahexaenoyl-CoA; Eicosadienoyl-CoA; Glycerol 3-phosphate; Hydrogen Ion; LysoPA(20:2(11Z,14Z)/0:0); NAD; NADH; PA(20:2(11Z,14Z)/22:6(4Z,7Z,10Z,13Z,16Z,19Z)); PG(16:0/16:0); Phosphate; Pyrophosphate; Water

Reactions among these elements
1. Dihydroxyacetone phosphate + NADH => Glycerol 3-phosphate + NAD; enzyme: Glycerol-3-phosphate dehydrogenase [NAD(+)], cytoplasmic (Gpd1)
2. Eicosadienoyl-CoA + Glycerol 3-phosphate => Coenzyme A + LysoPA(20:2(11Z,14Z)/0:0); enzyme: Glycerol-3-phosphate acyltransferase (Gpam)
3. LysoPA(20:2(11Z,14Z)/0:0) + Docosahexaenoyl-CoA => Coenzyme A + PA(20:2(11Z,14Z)/22:6(4Z,7Z,10Z,13Z,16Z,19Z)); enzyme: 1-Acyl-sn-glycerol-3-phosphate acyltransferase epsilon

References
PMID 3027100, PMID 3755721, PMID 3015943, PMID 1721057, PMID 16682971, PMID 16141072